Pathway: DNA replication - Rossellomorea sp. DA94
KEGG pathway rod03030
Organism: Rossellomorea sp. DA94 (Prokaryotes > Bacteria > Bacilli > Rossellomorea)
Derived from the reference map by orthology, which does not show that the pathway is active here.
Only part of this genome's gene assignments is listed here.
Class: Genetic Information Processing > Replication and repair

A complex network of interacting proteins and enzymes is required for DNA replication. Generally, DNA replication follows a multistep enzymatic pathway. At the DNA replication fork, a DNA helicase (DnaB or MCM complex) precedes the DNA synthetic machinery and unwinds the duplex parental DNA in cooperation with the SSB or RPA. On the leading strand, replication occurs continuously in a 5 to 3 direction, whereas on the lagging strand, DNA replication occurs discontinuously by synthesis and joining of short Okazaki fragments. In prokaryotes, the leading strand replication apparatus consists of a DNA polymerase (pol III core), a sliding clamp (beta), and a clamp loader (gamma delta complex). The DNA primase (DnaG) is needed to form RNA primers. Normally, during replication of the lagging-strand DNA template, an RNA primer is removed either by an RNase H or by the 5 to 3 exonuclease activity of DNA pol I, and the DNA ligase joins the Okazaki fragments. In eukaryotes, three DNA polymerases (alpha, delta, and epsilon) have been identified. DNA primase forms a permanent complex with DNA polymerase alpha. PCNA and RFC function as a clamp and a clamp loader. FEN 1 and RNase H1 remove the RNA from the Okazaki fragments and DNA ligase I joins the DNA.

## Genes
- ligA (P8596_01865): DNA ligase (NAD+) [K01972; EC 6.5.1.2]
- P8596_04475: replicative DNA helicase [K02314; EC 5.6.2.3]
- dnaG (P8596_15955): DNA primase [K02316; EC 2.7.7.101]
- polA (P8596_17155): DNA polymerase I [K02335; EC 2.7.7.7]
- dnaE (P8596_17245): DNA polymerase III subunit alpha [K02337; EC 2.7.7.7]
- dnaN (P8596_00010): DNA polymerase III subunit beta [K02338; EC 2.7.7.7]
- holA (P8596_16135): DNA polymerase III subunit delta [K02340; EC 2.7.7.7]
- holB (P8596_00225): DNA polymerase III subunit delta' [K02341; EC 2.7.7.7]
- dnaX (P8596_00145): DNA polymerase III subunit gamma/tau [K02343; EC 2.7.7.7]
- ssb (P8596_23745): single-strand DNA-binding protein [K03111]
